One subsystem of model_tgondii_dss (BioSystemsUM/merlinv4_paper), a genome-scale metabolic model of Toxoplasma gondii ME49: 14 reactions and 17 genes.

1. ATP + D-Fructose <=> ADP + beta-D-Fructose 6-phosphate, EC 2.7.1.1, 2.7.1.4
   ATP + D-Fructose <=> ADP + beta-D-Fructose 6-phosphate  (inside)
   Genes: TGME49_265450

2. Diphosphate + beta-D-Fructose 6-phosphate <=> Orthophosphate + beta-D-Fructose 1,6-bisphosphate, EC 2.7.1.90
   Diphosphate + beta-D-Fructose 6-phosphate <=> beta-D-Fructose 1,6-bisphosphate + Orthophosphate  (inside)
   Genes: PFKII or TGME49_240890

3. beta-D-Fructose 1,6-bisphosphate <=> Glycerone phosphate + D-Glyceraldehyde 3-phosphate, EC 4.1.2.13
   beta-D-Fructose 1,6-bisphosphate <=> Glycerone phosphate + D-Glyceraldehyde 3-phosphate  (inside)
   Genes: TGME49_321900 or TGME49_236050 or TGME49_236040

4. D-Fructose 1-phosphate <=> Glycerone phosphate + D-Glyceraldehyde, EC 4.1.2.13
   D-Fructose 1-phosphate <=> D-Glyceraldehyde + Glycerone phosphate  (inside)
   Genes: TGME49_236040 or TGME49_321900 or TGME49_236050

5. D-Glyceraldehyde 3-phosphate <=> Glycerone phosphate, EC 5.3.1.1
   D-Glyceraldehyde 3-phosphate <=> Glycerone phosphate  (inside)
   Genes: TPI-II or TPI-I

6. beta-D-Fructose 1,6-bisphosphate + H2O <=> beta-D-Fructose 6-phosphate + Orthophosphate, EC 3.1.3.11
   H2O + beta-D-Fructose 1,6-bisphosphate <=> beta-D-Fructose 6-phosphate + Orthophosphate  (inside)
   Genes: TGME49_205380 or TGME49_247510

7. D-Mannose 6-phosphate <=> beta-D-Fructose 6-phosphate, EC 5.3.1.8
   D-Mannose 6-phosphate <=> beta-D-Fructose 6-phosphate  (inside)
   Genes: TGME49_260140

8. D-Sorbitol + NADP+ <=> alpha-D-Glucose + NADPH + H+, EC 1.1.1.21
   D-Sorbitol + NADP+ <=> H+ + alpha-D-Glucose + NADPH  (inside)
   Genes: TGME49_281620

9. ATP + D-Mannose <=> ADP + D-Mannose 6-phosphate, EC 2.7.1.1, 2.7.1.7
   ATP + D-Mannose <=> ADP + D-Mannose 6-phosphate  (inside)
   Genes: TGME49_265450

10. D-Mannose 6-phosphate <=> D-Mannose 1-phosphate, EC 5.4.2.8
   D-Mannose 6-phosphate <=> D-Mannose 1-phosphate  (inside)
   Genes: TGME49_239710

11. GTP + D-Mannose 1-phosphate <=> Diphosphate + GDP-mannose, EC 2.7.7.13
   GTP + D-Mannose 1-phosphate <=> Diphosphate + GDP-mannose  (inside)
   Genes: TGME49_257960

12. GDP-mannose <=> GDP-4-dehydro-6-deoxy-D-mannose + H2O, EC 4.2.1.47
   GDP-mannose <=> H2O + GDP-4-dehydro-6-deoxy-D-mannose  (inside)
   Genes: TGME49_238940

13. GDP-L-fucose + NADP+ <=> GDP-4-dehydro-6-deoxy-D-mannose + NADPH + H+, EC 1.1.1.271
   GDP-L-fucose + NADP+ <=> H+ + NADPH + GDP-4-dehydro-6-deoxy-D-mannose  (inside)
   Genes: TGME49_286220

14. D-Allose 6-phosphate <=> D-Allulose 6-phosphate, EC 5.3.1.6
   D-Allose 6-phosphate <=> D-Allulose 6-phosphate  (inside)
   Genes: TGME49_239310

Genes: TGME49_257960, TGME49_265450, TGME49_238940, PFKII, TGME49_240890, TGME49_236040, TGME49_321900, TGME49_236050, TGME49_281620, TPI-II, TPI-I, TGME49_205380, TGME49_247510, TGME49_286220, TGME49_260140, TGME49_239710, TGME49_239310

Subsystem: Fructose and mannose metabolism